Result_Y_pestis_iPC815 (ankueken/SCC): Methylglyoxal Metabolism
Organism: an organism or community that the file does not name
3 reactions and 4 genes.

- Dihydroxyacetone phosphate -> Phosphate + Methylglyoxal in the cytosol. methylglyoxal synthase (EC 4.2.3.3), encoded by YPO1441.
- NADPH + Methylglyoxal + H+ -> Acetol + NADP+ in the cytosol. aldose reductase (methylglyoxal) (EC 1.1.1, 1.1.1.-), encoded by YPO0676 or YPO1075.
- Methylglyoxal + (reduced) Glutathione -> (R)-S-Lactoylglutathione in the cytosol. lactoylglutathione lyase (EC 4.4.1.5), encoded by YPO2381.